Generated by homology with MetaCyc database (JunGeng/Microbiota-D3): oleate biosynthesis IV (anaerobic)
Organism: Streptococcus salivarius
7 reactions and 3 genes.

- 7Z-hexadec-7-enoyl-ACPs + Malonyl-acyl-carrierprotein- + H+ -> 9Z-3-oxo-octadec-9-enoyl-ACPs + Acyl carrier protein + CO2 in the system. (9Z)-3-oxo-octadec-9-enoyl-[acp] synthase (EC 2.3.1.179, 2.3.1.41), encoded by WP_022495982.1. PMID 11566998.
- 9Z-3-oxo-octadec-9-enoyl-ACPs + NADPH + H+ -> 3R-9Z-3-hydroxy-octadec-9-enoyl-ACPs + NADP+ in the system. (9Z)-3-oxo-octadec-9-enoyl-[acp] reductase (EC 1.1.1.100), encoded by WP_002885572.1.
- 3Z-dodec-3-enoyl-ACPs + Malonyl-acyl-carrierprotein- + H+ -> 5Z-3-oxo-tetradec-5-enoyl-ACPs + Acyl carrier protein + CO2 in the system. (5Z)-3-oxo-tetradec-5-enoyl-[acyl-carrier-protein] synthase (EC 2.3.1.179, 2.3.1.41), encoded by WP_022495982.1. PMID 11566998.
- 5Z-3-oxo-tetradec-5-enoyl-ACPs + NADPH + H+ -> 3R-5Z-3-hydroxy-tetradec-5-enoyl-ACPs + NADP+ in the system. (5Z)-3-oxo-tetradec-5-enoyl-[acyl-carrier-protein] reductase (EC 1.1.1.100), encoded by WP_002885572.1.
- 5Z-tetradec-5-enoyl-ACPs + Malonyl-acyl-carrierprotein- + H+ -> 7Z-3-oxo-hexadec-7-enoyl-ACPs + Acyl carrier protein + CO2 in the system. (7Z)-3-oxo-hexadec-7-enoyl-[acp] synthase (EC 2.3.1.179, 2.3.1.41), encoded by WP_022495982.1. PMID 11566998.
- 7Z-3-oxo-hexadec-7-enoyl-ACPs + NADPH + H+ -> 3R-7Z-3-hydroxy-hexadec-7-enoyl-ACPs + NADP+ in the system. (7Z)-3-oxo-hexadec-7-enoyl-[acp] reductase (EC 1.1.1.100), encoded by WP_002885572.1.
- D-3-Hydroxydodecanoyl-[acp] -> (2E)-Dodecenoyl-[acp] + H2O in the system. (3R)-3-hydroxydodecanoyl dehydratase;(R)-3-hydroxydodecanoyl-[acp] dehydratase;(3R)-3-hydroxydodecanoyl-[acyl-carrier protein] dehydratase;(R)3-hydroxydodecanoyl-[acp]-[acyl-carrier protein]hydro-lyase (trans-dodeca-2-enoyl-[acyl-carrier-protein]-forming) (EC 2.3.1.86, 2.3.1.85, 4.2.1.59), encoded by WP_002885470.1.